One subsystem of Model Exported from COBRA Toolbox (hongzhonglu/yeast_GEM_multi_omics_analysis), a genome-scale metabolic model of Saccharomyces cerevisiae S288C: 284 reactions and 22 genes (part 2 of 2).

reaction | equation | compartment | EC | gene rule | PMID
MLCL (1-16:0, 2-16:1, 4-16:1):PC (1-16:0, 2-16:1) acyltransferase, mitochondrial membrane | monolysocardiolipin (1-16:0, 2-16:1, 4-16:1) + phosphatidylcholine (1-16:0, 2-16:1) ⇌ cardiolipin (1-16:0, 2-16:1, 3-16:1, 4-16:1) + 1-acylglycerophosphocholine (16:0) | cytoplasm | - | TAZ1 [YPR140W] | -
MLCL (1-16:0, 2-16:1, 4-16:1):PC (1-16:1, 2-16:1) acyltransferase, mitochondrial membrane | monolysocardiolipin (1-16:0, 2-16:1, 4-16:1) + phosphatidylcholine (1-16:1, 2-16:1) ⇌ cardiolipin (1-16:0, 2-16:1, 3-16:1, 4-16:1) + 1-acylglycerophosphocholine (16:1) | cytoplasm | - | TAZ1 [YPR140W] | -
MLCL (1-16:0, 2-16:1, 4-16:1):PC (1-18:0, 2-16:1) acyltransferase, mitochondrial membrane | monolysocardiolipin (1-16:0, 2-16:1, 4-16:1) + phosphatidylcholine (1-18:0, 2-16:1) ⇌ cardiolipin (1-16:0, 2-16:1, 3-16:1, 4-16:1) + 1-acylglycerophosphocholine (18:0) | cytoplasm | - | TAZ1 [YPR140W] | -
MLCL (2-18:1, 3-16:1, 4-18:1):PC (1-18:0, 2-18:1) acyltransferase, mitochondrial membrane | monolysocardiolipin (2-18:1, 3-16:1, 4-18:1) + phosphatidylcholine (1-18:0, 2-18:1) ⇌ 1-acylglycerophosphocholine (18:0) + cardiolipin (1-18:1, 2-18:1, 3-16:1, 4-18:1) | cytoplasm | - | TAZ1 [YPR140W] | -
MLCL (1-16:0, 2-16:1, 4-18:1):PC (1-18:0, 2-16:1) acyltransferase, mitochondrial membrane | monolysocardiolipin (1-16:0, 2-16:1, 4-18:1) + phosphatidylcholine (1-18:0, 2-16:1) ⇌ cardiolipin (1-16:0, 2-16:1, 3-16:1, 4-18:1) + 1-acylglycerophosphocholine (18:0) | cytoplasm | - | TAZ1 [YPR140W] | -
MLCL (1-16:0, 2-16:1, 4-18:1):PC (1-16:0, 2-16:1) acyltransferase, mitochondrial membrane | monolysocardiolipin (1-16:0, 2-16:1, 4-18:1) + phosphatidylcholine (1-16:0, 2-16:1) ⇌ cardiolipin (1-16:0, 2-16:1, 3-16:1, 4-18:1) + 1-acylglycerophosphocholine (16:0) | cytoplasm | - | TAZ1 [YPR140W] | -
MLCL (1-16:0, 2-16:1, 4-18:1):PC (1-16:1, 2-16:1) acyltransferase, mitochondrial membrane | monolysocardiolipin (1-16:0, 2-16:1, 4-18:1) + phosphatidylcholine (1-16:1, 2-16:1) ⇌ cardiolipin (1-16:0, 2-16:1, 3-16:1, 4-18:1) + 1-acylglycerophosphocholine (16:1) | cytoplasm | - | TAZ1 [YPR140W] | -
MLCL (1-16:0, 2-16:1, 4-18:1):PC (1-18:1, 2-16:1) acyltransferase, mitochondrial membrane | monolysocardiolipin (1-16:0, 2-16:1, 4-18:1) + phosphatidylcholine (1-18:1, 2-16:1) ⇌ cardiolipin (1-16:0, 2-16:1, 3-16:1, 4-18:1) + 1-acylglycerophosphocholine (18:1) | cytoplasm | - | TAZ1 [YPR140W] | -
MLCL (1-16:0, 2-16:1, 4-18:1):PC (1-18:1, 2-18:1) acyltransferase, mitochondrial membrane | monolysocardiolipin (1-16:0, 2-16:1, 4-18:1) + phosphatidylcholine (1-18:1, 2-18:1) ⇌ 1-acylglycerophosphocholine (18:1) + cardiolipin (1-16:0, 2-16:1, 3-18:1, 4-18:1) | cytoplasm | - | TAZ1 [YPR140W] | -
MLCL (1-16:1, 2-16:1, 4-18:1):PC (1-18:1, 2-18:1) acyltransferase, mitochondrial membrane | monolysocardiolipin (1-16:1, 2-16:1, 4-18:1) + phosphatidylcholine (1-18:1, 2-18:1) ⇌ 1-acylglycerophosphocholine (18:1) + cardiolipin (1-16:1, 2-16:1, 3-18:1, 4-18:1) | cytoplasm | - | TAZ1 [YPR140W] | -
MLCL (1-18:0, 2-16:1, 4-16:1):PC (1-18:1, 2-16:1) acyltransferase, mitochondrial membrane | monolysocardiolipin (1-18:0, 2-16:1, 4-16:1) + phosphatidylcholine (1-18:1, 2-16:1) ⇌ cardiolipin (1-18:0, 2-16:1, 3-16:1, 4-16:1) + 1-acylglycerophosphocholine (18:1) | cytoplasm | - | TAZ1 [YPR140W] | -
MLCL (1-18:0, 2-16:1, 4-16:1):PC (1-16:0, 2-16:1) acyltransferase, mitochondrial membrane | monolysocardiolipin (1-18:0, 2-16:1, 4-16:1) + phosphatidylcholine (1-16:0, 2-16:1) ⇌ cardiolipin (1-18:0, 2-16:1, 3-16:1, 4-16:1) + 1-acylglycerophosphocholine (16:0) | cytoplasm | - | TAZ1 [YPR140W] | -
MLCL (1-18:0, 2-16:1, 4-16:1):PC (1-16:1, 2-16:1) acyltransferase, mitochondrial membrane | monolysocardiolipin (1-18:0, 2-16:1, 4-16:1) + phosphatidylcholine (1-16:1, 2-16:1) ⇌ cardiolipin (1-18:0, 2-16:1, 3-16:1, 4-16:1) + 1-acylglycerophosphocholine (16:1) | cytoplasm | - | TAZ1 [YPR140W] | -
MLCL (1-18:0, 2-16:1, 4-16:1):PC (1-18:0, 2-16:1) acyltransferase, mitochondrial membrane | monolysocardiolipin (1-18:0, 2-16:1, 4-16:1) + phosphatidylcholine (1-18:0, 2-16:1) ⇌ cardiolipin (1-18:0, 2-16:1, 3-16:1, 4-16:1) + 1-acylglycerophosphocholine (18:0) | cytoplasm | - | TAZ1 [YPR140W] | -
MLCL (1-16:0, 2-16:1, 4-18:1):PC (1-18:0, 2-18:1) acyltransferase, mitochondrial membrane | monolysocardiolipin (1-16:0, 2-16:1, 4-18:1) + phosphatidylcholine (1-18:0, 2-18:1) ⇌ 1-acylglycerophosphocholine (18:0) + cardiolipin (1-16:0, 2-16:1, 3-18:1, 4-18:1) | cytoplasm | - | TAZ1 [YPR140W] | -
MLCL (1-16:1, 2-16:1, 4-18:1):PC (1-18:0, 2-18:1) acyltransferase, mitochondrial membrane | monolysocardiolipin (1-16:1, 2-16:1, 4-18:1) + phosphatidylcholine (1-18:0, 2-18:1) ⇌ 1-acylglycerophosphocholine (18:0) + cardiolipin (1-16:1, 2-16:1, 3-18:1, 4-18:1) | cytoplasm | - | TAZ1 [YPR140W] | -
MLCL (1-18:0, 2-16:1, 4-16:1):PC (1-18:0, 2-18:1) acyltransferase, mitochondrial membrane | monolysocardiolipin (1-18:0, 2-16:1, 4-16:1) + phosphatidylcholine (1-18:0, 2-18:1) ⇌ cardiolipin (1-18:0, 2-16:1, 3-18:1, 4-16:1) + 1-acylglycerophosphocholine (18:0) | cytoplasm | - | TAZ1 [YPR140W] | -
MLCL (1-18:0, 2-16:1, 4-16:1):PC (1-16:0, 2-18:1) acyltransferase, mitochondrial membrane | monolysocardiolipin (1-18:0, 2-16:1, 4-16:1) + phosphatidylcholine (1-16:0, 2-18:1) ⇌ cardiolipin (1-18:0, 2-16:1, 3-18:1, 4-16:1) + 1-acylglycerophosphocholine (16:0) | cytoplasm | - | TAZ1 [YPR140W] | -
MLCL (1-18:0, 2-16:1, 4-16:1):PC (1-16:1, 2-18:1) acyltransferase, mitochondrial membrane | monolysocardiolipin (1-18:0, 2-16:1, 4-16:1) + phosphatidylcholine (1-16:1, 2-18:1) ⇌ cardiolipin (1-18:0, 2-16:1, 3-18:1, 4-16:1) + 1-acylglycerophosphocholine (16:1) | cytoplasm | - | TAZ1 [YPR140W] | -
MLCL (1-18:0, 2-16:1, 4-16:1):PC (1-18:1, 2-18:1) acyltransferase, mitochondrial membrane | monolysocardiolipin (1-18:0, 2-16:1, 4-16:1) + phosphatidylcholine (1-18:1, 2-18:1) ⇌ cardiolipin (1-18:0, 2-16:1, 3-18:1, 4-16:1) + 1-acylglycerophosphocholine (18:1) | cytoplasm | - | TAZ1 [YPR140W] | -
MLCL (1-18:0, 2-16:1, 4-18:1):PC (1-18:1, 2-16:1) acyltransferase, mitochondrial membrane | monolysocardiolipin (1-18:0, 2-16:1, 4-18:1) + phosphatidylcholine (1-18:1, 2-16:1) ⇌ cardiolipin (1-18:0, 2-16:1, 3-16:1, 4-18:1) + 1-acylglycerophosphocholine (18:1) | cytoplasm | - | TAZ1 [YPR140W] | -
MLCL (1-18:0, 2-16:1, 4-18:1):PC (1-16:0, 2-16:1) acyltransferase, mitochondrial membrane | monolysocardiolipin (1-18:0, 2-16:1, 4-18:1) + phosphatidylcholine (1-16:0, 2-16:1) ⇌ cardiolipin (1-18:0, 2-16:1, 3-16:1, 4-18:1) + 1-acylglycerophosphocholine (16:0) | cytoplasm | - | TAZ1 [YPR140W] | -
MLCL (1-18:0, 2-16:1, 4-18:1):PC (1-16:1, 2-16:1) acyltransferase, mitochondrial membrane | monolysocardiolipin (1-18:0, 2-16:1, 4-18:1) + phosphatidylcholine (1-16:1, 2-16:1) ⇌ cardiolipin (1-18:0, 2-16:1, 3-16:1, 4-18:1) + 1-acylglycerophosphocholine (16:1) | cytoplasm | - | TAZ1 [YPR140W] | -
MLCL (1-18:0, 2-16:1, 4-18:1):PC (1-18:0, 2-16:1) acyltransferase, mitochondrial membrane | monolysocardiolipin (1-18:0, 2-16:1, 4-18:1) + phosphatidylcholine (1-18:0, 2-16:1) ⇌ cardiolipin (1-18:0, 2-16:1, 3-16:1, 4-18:1) + 1-acylglycerophosphocholine (18:0) | cytoplasm | - | TAZ1 [YPR140W] | -
MLCL (1-18:0, 2-16:1, 4-18:1):PC (1-18:0, 2-18:1) acyltransferase, mitochondrial membrane | monolysocardiolipin (1-18:0, 2-16:1, 4-18:1) + phosphatidylcholine (1-18:0, 2-18:1) ⇌ 1-acylglycerophosphocholine (18:0) + cardiolipin (1-18:0, 2-16:1, 3-18:1, 4-18:1) | cytoplasm | - | TAZ1 [YPR140W] | -
MLCL (1-18:1, 2-16:1, 4-18:1):PC (1-18:0, 2-18:1) acyltransferase, mitochondrial membrane | monolysocardiolipin (1-18:1, 2-16:1, 4-18:1) + phosphatidylcholine (1-18:0, 2-18:1) ⇌ 1-acylglycerophosphocholine (18:0) + cardiolipin (1-18:1, 2-16:1, 3-18:1, 4-18:1) | cytoplasm | - | TAZ1 [YPR140W] | -
MLCL (1-16:0, 2-18:1, 4-16:1):PC (1-18:0, 2-16:1) acyltransferase, mitochondrial membrane | monolysocardiolipin (1-16:0, 2-18:1, 4-16:1) + phosphatidylcholine (1-18:0, 2-16:1) ⇌ cardiolipin (1-16:0, 2-18:1, 3-16:1, 4-16:1) + 1-acylglycerophosphocholine (18:0) | cytoplasm | - | TAZ1 [YPR140W] | -
MLCL (1-16:0, 2-18:1, 4-16:1):PC (1-16:0, 2-16:1) acyltransferase, mitochondrial membrane | monolysocardiolipin (1-16:0, 2-18:1, 4-16:1) + phosphatidylcholine (1-16:0, 2-16:1) ⇌ cardiolipin (1-16:0, 2-18:1, 3-16:1, 4-16:1) + 1-acylglycerophosphocholine (16:0) | cytoplasm | - | TAZ1 [YPR140W] | -
MLCL (1-16:0, 2-18:1, 4-16:1):PC (1-16:1, 2-16:1) acyltransferase, mitochondrial membrane | monolysocardiolipin (1-16:0, 2-18:1, 4-16:1) + phosphatidylcholine (1-16:1, 2-16:1) ⇌ cardiolipin (1-16:0, 2-18:1, 3-16:1, 4-16:1) + 1-acylglycerophosphocholine (16:1) | cytoplasm | - | TAZ1 [YPR140W] | -
MLCL (1-16:0, 2-18:1, 4-16:1):PC (1-18:1, 2-16:1) acyltransferase, mitochondrial membrane | monolysocardiolipin (1-16:0, 2-18:1, 4-16:1) + phosphatidylcholine (1-18:1, 2-16:1) ⇌ cardiolipin (1-16:0, 2-18:1, 3-16:1, 4-16:1) + 1-acylglycerophosphocholine (18:1) | cytoplasm | - | TAZ1 [YPR140W] | -
MLCL (1-18:0, 2-16:1, 4-18:1):PC (1-18:1, 2-18:1) acyltransferase, mitochondrial membrane | monolysocardiolipin (1-18:0, 2-16:1, 4-18:1) + phosphatidylcholine (1-18:1, 2-18:1) ⇌ 1-acylglycerophosphocholine (18:1) + cardiolipin (1-18:0, 2-16:1, 3-18:1, 4-18:1) | cytoplasm | - | TAZ1 [YPR140W] | -
MLCL (1-18:1, 2-16:1, 4-18:1):PC (1-18:1, 2-18:1) acyltransferase, mitochondrial membrane | monolysocardiolipin (1-18:1, 2-16:1, 4-18:1) + phosphatidylcholine (1-18:1, 2-18:1) ⇌ 1-acylglycerophosphocholine (18:1) + cardiolipin (1-18:1, 2-16:1, 3-18:1, 4-18:1) | cytoplasm | - | TAZ1 [YPR140W] | -
MLCL (1-16:0, 2-18:1, 4-16:1):PC (1-18:1, 2-18:1) acyltransferase, mitochondrial membrane | monolysocardiolipin (1-16:0, 2-18:1, 4-16:1) + phosphatidylcholine (1-18:1, 2-18:1) ⇌ cardiolipin (1-16:0, 2-18:1, 3-18:1, 4-16:1) + 1-acylglycerophosphocholine (18:1) | cytoplasm | - | TAZ1 [YPR140W] | -
MLCL (1-16:0, 2-18:1, 4-16:1):PC (1-16:0, 2-18:1) acyltransferase, mitochondrial membrane | monolysocardiolipin (1-16:0, 2-18:1, 4-16:1) + phosphatidylcholine (1-16:0, 2-18:1) ⇌ cardiolipin (1-16:0, 2-18:1, 3-18:1, 4-16:1) + 1-acylglycerophosphocholine (16:0) | cytoplasm | - | TAZ1 [YPR140W] | -
MLCL (1-16:0, 2-18:1, 4-16:1):PC (1-16:1, 2-18:1) acyltransferase, mitochondrial membrane | monolysocardiolipin (1-16:0, 2-18:1, 4-16:1) + phosphatidylcholine (1-16:1, 2-18:1) ⇌ cardiolipin (1-16:0, 2-18:1, 3-18:1, 4-16:1) + 1-acylglycerophosphocholine (16:1) | cytoplasm | - | TAZ1 [YPR140W] | -
MLCL (1-16:0, 2-18:1, 4-16:1):PC (1-18:0, 2-18:1) acyltransferase, mitochondrial membrane | monolysocardiolipin (1-16:0, 2-18:1, 4-16:1) + phosphatidylcholine (1-18:0, 2-18:1) ⇌ cardiolipin (1-16:0, 2-18:1, 3-18:1, 4-16:1) + 1-acylglycerophosphocholine (18:0) | cytoplasm | - | TAZ1 [YPR140W] | -
MLCL (1-16:0, 2-18:1, 4-18:1):PC (1-18:0, 2-16:1) acyltransferase, mitochondrial membrane | monolysocardiolipin (1-16:0, 2-18:1, 4-18:1) + phosphatidylcholine (1-18:0, 2-16:1) ⇌ cardiolipin (1-16:0, 2-18:1, 3-16:1, 4-18:1) + 1-acylglycerophosphocholine (18:0) | cytoplasm | - | TAZ1 [YPR140W] | -
MLCL (1-16:0, 2-18:1, 4-18:1):PC (1-16:0, 2-16:1) acyltransferase, mitochondrial membrane | monolysocardiolipin (1-16:0, 2-18:1, 4-18:1) + phosphatidylcholine (1-16:0, 2-16:1) ⇌ cardiolipin (1-16:0, 2-18:1, 3-16:1, 4-18:1) + 1-acylglycerophosphocholine (16:0) | cytoplasm | - | TAZ1 [YPR140W] | -
MLCL (1-16:0, 2-18:1, 4-18:1):PC (1-16:1, 2-16:1) acyltransferase, mitochondrial membrane | monolysocardiolipin (1-16:0, 2-18:1, 4-18:1) + phosphatidylcholine (1-16:1, 2-16:1) ⇌ cardiolipin (1-16:0, 2-18:1, 3-16:1, 4-18:1) + 1-acylglycerophosphocholine (16:1) | cytoplasm | - | TAZ1 [YPR140W] | -
MLCL (1-16:0, 2-18:1, 4-18:1):PC (1-18:1, 2-16:1) acyltransferase, mitochondrial membrane | monolysocardiolipin (1-16:0, 2-18:1, 4-18:1) + phosphatidylcholine (1-18:1, 2-16:1) ⇌ cardiolipin (1-16:0, 2-18:1, 3-16:1, 4-18:1) + 1-acylglycerophosphocholine (18:1) | cytoplasm | - | TAZ1 [YPR140W] | -
MLCL (1-16:0, 2-18:1, 4-18:1):PC (1-18:1, 2-18:1) acyltransferase, mitochondrial membrane | monolysocardiolipin (1-16:0, 2-18:1, 4-18:1) + phosphatidylcholine (1-18:1, 2-18:1) ⇌ 1-acylglycerophosphocholine (18:1) + cardiolipin (1-16:0, 2-18:1, 3-18:1, 4-18:1) | cytoplasm | - | TAZ1 [YPR140W] | -
MLCL (1-16:1, 2-18:1, 4-18:1):PC (1-18:1, 2-18:1) acyltransferase, mitochondrial membrane | monolysocardiolipin (1-16:1, 2-18:1, 4-18:1) + phosphatidylcholine (1-18:1, 2-18:1) ⇌ 1-acylglycerophosphocholine (18:1) + cardiolipin (1-16:1, 2-18:1, 3-18:1, 4-18:1) | cytoplasm | - | TAZ1 [YPR140W] | -
lysoPC acyltransferase (1-18:1, 2-16:1), mitochondrial membrane | 1-acylglycerophosphocholine (18:1) + palmitoleoyl-CoA(4-) → phosphatidylcholine (1-18:1, 2-16:1) + CoA | cytoplasm | - | - | -
lysoPC acyltransferase (1-18:1, 2-18:1), mitochondrial membrane | 1-acylglycerophosphocholine (18:1) + oleoyl-CoA → phosphatidylcholine (1-18:1, 2-18:1) + CoA | cytoplasm | - | - | -
MLCL (1-16:1, 2-18:1, 4-18:1):PC (1-16:0, 2-18:1) acyltransferase, mitochondrial membrane | monolysocardiolipin (1-16:1, 2-18:1, 4-18:1) + phosphatidylcholine (1-16:0, 2-18:1) ⇌ 1-acylglycerophosphocholine (16:0) + cardiolipin (1-16:1, 2-18:1, 3-18:1, 4-18:1) | cytoplasm | - | TAZ1 [YPR140W] | -
MLCL (2-18:1, 3-16:0, 4-16:1):PC (1-16:0, 2-18:1) acyltransferase, mitochondrial membrane | monolysocardiolipin (2-18:1, 3-16:0, 4-16:1) + phosphatidylcholine (1-16:0, 2-18:1) ⇌ 1-acylglycerophosphocholine (16:0) + cardiolipin (1-18:1, 2-18:1, 3-16:0, 4-16:1) | cytoplasm | - | TAZ1 [YPR140W] | -
MLCL (2-18:1, 3-16:1, 4-16:1):PC (1-16:0, 2-18:1) acyltransferase, mitochondrial membrane | monolysocardiolipin (2-18:1, 3-16:1, 4-16:1) + phosphatidylcholine (1-16:0, 2-18:1) ⇌ 1-acylglycerophosphocholine (16:0) + cardiolipin (1-18:1, 2-18:1, 3-16:1, 4-16:1) | cytoplasm | - | TAZ1 [YPR140W] | -
MLCL (2-18:1, 3-18:0, 4-16:1):PC (1-16:0, 2-18:1) acyltransferase, mitochondrial membrane | monolysocardiolipin (2-18:1, 3-18:0, 4-16:1) + phosphatidylcholine (1-16:0, 2-18:1) ⇌ 1-acylglycerophosphocholine (16:0) + cardiolipin (1-18:1, 2-18:1, 3-18:0, 4-16:1) | cytoplasm | - | TAZ1 [YPR140W] | -
MLCL (2-18:1, 3-18:1, 4-16:1):PC (1-16:0, 2-18:1) acyltransferase, mitochondrial membrane | monolysocardiolipin (2-18:1, 3-18:1, 4-16:1) + phosphatidylcholine (1-16:0, 2-18:1) ⇌ 1-acylglycerophosphocholine (16:0) + cardiolipin (1-18:1, 2-18:1, 3-18:1, 4-16:1) | cytoplasm | - | TAZ1 [YPR140W] | -
MLCL (2-18:1, 3-16:0, 4-18:1):PC (1-16:0, 2-18:1) acyltransferase, mitochondrial membrane | monolysocardiolipin (2-18:1, 3-16:0, 4-18:1) + phosphatidylcholine (1-16:0, 2-18:1) ⇌ 1-acylglycerophosphocholine (16:0) + cardiolipin (1-18:1, 2-18:1, 3-16:0, 4-18:1) | cytoplasm | - | TAZ1 [YPR140W] | -
MLCL (2-18:1, 3-16:1, 4-18:1):PC (1-16:0, 2-18:1) acyltransferase, mitochondrial membrane | monolysocardiolipin (2-18:1, 3-16:1, 4-18:1) + phosphatidylcholine (1-16:0, 2-18:1) ⇌ 1-acylglycerophosphocholine (16:0) + cardiolipin (1-18:1, 2-18:1, 3-16:1, 4-18:1) | cytoplasm | - | TAZ1 [YPR140W] | -
MLCL (1-16:0, 2-16:1, 4-18:1):PC (1-16:0, 2-18:1) acyltransferase, mitochondrial membrane | monolysocardiolipin (1-16:0, 2-16:1, 4-18:1) + phosphatidylcholine (1-16:0, 2-18:1) ⇌ 1-acylglycerophosphocholine (16:0) + cardiolipin (1-16:0, 2-16:1, 3-18:1, 4-18:1) | cytoplasm | - | TAZ1 [YPR140W] | -
MLCL (1-16:1, 2-16:1, 4-18:1):PC (1-16:0, 2-18:1) acyltransferase, mitochondrial membrane | monolysocardiolipin (1-16:1, 2-16:1, 4-18:1) + phosphatidylcholine (1-16:0, 2-18:1) ⇌ 1-acylglycerophosphocholine (16:0) + cardiolipin (1-16:1, 2-16:1, 3-18:1, 4-18:1) | cytoplasm | - | TAZ1 [YPR140W] | -
MLCL (1-18:0, 2-16:1, 4-18:1):PC (1-16:0, 2-18:1) acyltransferase, mitochondrial membrane | monolysocardiolipin (1-18:0, 2-16:1, 4-18:1) + phosphatidylcholine (1-16:0, 2-18:1) ⇌ 1-acylglycerophosphocholine (16:0) + cardiolipin (1-18:0, 2-16:1, 3-18:1, 4-18:1) | cytoplasm | - | TAZ1 [YPR140W] | -
MLCL (1-18:1, 2-16:1, 4-18:1):PC (1-16:0, 2-18:1) acyltransferase, mitochondrial membrane | monolysocardiolipin (1-18:1, 2-16:1, 4-18:1) + phosphatidylcholine (1-16:0, 2-18:1) ⇌ 1-acylglycerophosphocholine (16:0) + cardiolipin (1-18:1, 2-16:1, 3-18:1, 4-18:1) | cytoplasm | - | TAZ1 [YPR140W] | -
MLCL (1-16:0, 2-18:1, 4-18:1):PC (1-16:0, 2-18:1) acyltransferase, mitochondrial membrane | monolysocardiolipin (1-16:0, 2-18:1, 4-18:1) + phosphatidylcholine (1-16:0, 2-18:1) ⇌ 1-acylglycerophosphocholine (16:0) + cardiolipin (1-16:0, 2-18:1, 3-18:1, 4-18:1) | cytoplasm | - | TAZ1 [YPR140W] | -
lysoPC acyltransferase (1-16:0, 2-16:1), mitochondrial membrane | 1-acylglycerophosphocholine (16:0) + palmitoleoyl-CoA(4-) → phosphatidylcholine (1-16:0, 2-16:1) + CoA | cytoplasm | - | - | -
lysoPC acyltransferase (1-16:0, 2-18:1), mitochondrial membrane | 1-acylglycerophosphocholine (16:0) + oleoyl-CoA → phosphatidylcholine (1-16:0, 2-18:1) + CoA | cytoplasm | - | - | -
MLCL (1-16:0, 2-18:1, 4-18:1):PC (1-16:1, 2-18:1) acyltransferase, mitochondrial membrane | monolysocardiolipin (1-16:0, 2-18:1, 4-18:1) + phosphatidylcholine (1-16:1, 2-18:1) ⇌ 1-acylglycerophosphocholine (16:1) + cardiolipin (1-16:0, 2-18:1, 3-18:1, 4-18:1) | cytoplasm | - | TAZ1 [YPR140W] | -
MLCL (2-18:1, 3-16:0, 4-16:1):PC (1-16:1, 2-18:1) acyltransferase, mitochondrial membrane | monolysocardiolipin (2-18:1, 3-16:0, 4-16:1) + phosphatidylcholine (1-16:1, 2-18:1) ⇌ 1-acylglycerophosphocholine (16:1) + cardiolipin (1-18:1, 2-18:1, 3-16:0, 4-16:1) | cytoplasm | - | TAZ1 [YPR140W] | -
MLCL (2-18:1, 3-16:1, 4-16:1):PC (1-16:1, 2-18:1) acyltransferase, mitochondrial membrane | monolysocardiolipin (2-18:1, 3-16:1, 4-16:1) + phosphatidylcholine (1-16:1, 2-18:1) ⇌ 1-acylglycerophosphocholine (16:1) + cardiolipin (1-18:1, 2-18:1, 3-16:1, 4-16:1) | cytoplasm | - | TAZ1 [YPR140W] | -
MLCL (2-18:1, 3-18:0, 4-16:1):PC (1-16:1, 2-18:1) acyltransferase, mitochondrial membrane | monolysocardiolipin (2-18:1, 3-18:0, 4-16:1) + phosphatidylcholine (1-16:1, 2-18:1) ⇌ 1-acylglycerophosphocholine (16:1) + cardiolipin (1-18:1, 2-18:1, 3-18:0, 4-16:1) | cytoplasm | - | TAZ1 [YPR140W] | -
MLCL (2-18:1, 3-18:1, 4-16:1):PC (1-16:1, 2-18:1) acyltransferase, mitochondrial membrane | monolysocardiolipin (2-18:1, 3-18:1, 4-16:1) + phosphatidylcholine (1-16:1, 2-18:1) ⇌ 1-acylglycerophosphocholine (16:1) + cardiolipin (1-18:1, 2-18:1, 3-18:1, 4-16:1) | cytoplasm | - | TAZ1 [YPR140W] | -
MLCL (2-18:1, 3-16:0, 4-18:1):PC (1-16:1, 2-18:1) acyltransferase, mitochondrial membrane | monolysocardiolipin (2-18:1, 3-16:0, 4-18:1) + phosphatidylcholine (1-16:1, 2-18:1) ⇌ 1-acylglycerophosphocholine (16:1) + cardiolipin (1-18:1, 2-18:1, 3-16:0, 4-18:1) | cytoplasm | - | TAZ1 [YPR140W] | -
MLCL (2-18:1, 3-16:1, 4-18:1):PC (1-16:1, 2-18:1) acyltransferase, mitochondrial membrane | monolysocardiolipin (2-18:1, 3-16:1, 4-18:1) + phosphatidylcholine (1-16:1, 2-18:1) ⇌ 1-acylglycerophosphocholine (16:1) + cardiolipin (1-18:1, 2-18:1, 3-16:1, 4-18:1) | cytoplasm | - | TAZ1 [YPR140W] | -
MLCL (1-16:0, 2-16:1, 4-18:1):PC (1-16:1, 2-18:1) acyltransferase, mitochondrial membrane | monolysocardiolipin (1-16:0, 2-16:1, 4-18:1) + phosphatidylcholine (1-16:1, 2-18:1) ⇌ 1-acylglycerophosphocholine (16:1) + cardiolipin (1-16:0, 2-16:1, 3-18:1, 4-18:1) | cytoplasm | - | TAZ1 [YPR140W] | -
MLCL (1-16:1, 2-16:1, 4-18:1):PC (1-16:1, 2-18:1) acyltransferase, mitochondrial membrane | monolysocardiolipin (1-16:1, 2-16:1, 4-18:1) + phosphatidylcholine (1-16:1, 2-18:1) ⇌ 1-acylglycerophosphocholine (16:1) + cardiolipin (1-16:1, 2-16:1, 3-18:1, 4-18:1) | cytoplasm | - | TAZ1 [YPR140W] | -
MLCL (1-18:0, 2-16:1, 4-18:1):PC (1-16:1, 2-18:1) acyltransferase, mitochondrial membrane | monolysocardiolipin (1-18:0, 2-16:1, 4-18:1) + phosphatidylcholine (1-16:1, 2-18:1) ⇌ 1-acylglycerophosphocholine (16:1) + cardiolipin (1-18:0, 2-16:1, 3-18:1, 4-18:1) | cytoplasm | - | TAZ1 [YPR140W] | -
MLCL (1-18:1, 2-16:1, 4-18:1):PC (1-16:1, 2-18:1) acyltransferase, mitochondrial membrane | monolysocardiolipin (1-18:1, 2-16:1, 4-18:1) + phosphatidylcholine (1-16:1, 2-18:1) ⇌ 1-acylglycerophosphocholine (16:1) + cardiolipin (1-18:1, 2-16:1, 3-18:1, 4-18:1) | cytoplasm | - | TAZ1 [YPR140W] | -
MLCL (1-16:1, 2-18:1, 4-18:1):PC (1-16:1, 2-18:1) acyltransferase, mitochondrial membrane | monolysocardiolipin (1-16:1, 2-18:1, 4-18:1) + phosphatidylcholine (1-16:1, 2-18:1) ⇌ 1-acylglycerophosphocholine (16:1) + cardiolipin (1-16:1, 2-18:1, 3-18:1, 4-18:1) | cytoplasm | - | TAZ1 [YPR140W] | -
lysoPC acyltransferase (1-16:1, 2-16:1), mitochondrial membrane | 1-acylglycerophosphocholine (16:1) + palmitoleoyl-CoA(4-) → phosphatidylcholine (1-16:1, 2-16:1) + CoA | cytoplasm | - | - | -
lysoPC acyltransferase (1-16:1, 2-18:1), mitochondrial membrane | 1-acylglycerophosphocholine (16:1) + oleoyl-CoA → phosphatidylcholine (1-16:1, 2-18:1) + CoA | cytoplasm | - | - | -
MLCL (1-16:1, 2-18:1, 4-18:1):PC (1-18:0, 2-18:1) acyltransferase, mitochondrial membrane | monolysocardiolipin (1-16:1, 2-18:1, 4-18:1) + phosphatidylcholine (1-18:0, 2-18:1) ⇌ 1-acylglycerophosphocholine (18:0) + cardiolipin (1-16:1, 2-18:1, 3-18:1, 4-18:1) | cytoplasm | - | TAZ1 [YPR140W] | -
MLCL (1-16:0, 2-18:1, 4-18:1):PC (1-18:0, 2-18:1) acyltransferase, mitochondrial membrane | monolysocardiolipin (1-16:0, 2-18:1, 4-18:1) + phosphatidylcholine (1-18:0, 2-18:1) ⇌ 1-acylglycerophosphocholine (18:0) + cardiolipin (1-16:0, 2-18:1, 3-18:1, 4-18:1) | cytoplasm | - | TAZ1 [YPR140W] | -
lysoPC acyltransferase (1-18:0, 2-16:1), mitochondrial membrane | 1-acylglycerophosphocholine (18:0) + palmitoleoyl-CoA(4-) → phosphatidylcholine (1-18:0, 2-16:1) + CoA | cytoplasm | - | - | -
lysoPC acyltransferase (1-18:0, 2-18:1), mitochondrial membrane | 1-acylglycerophosphocholine (18:0) + oleoyl-CoA → phosphatidylcholine (1-18:0, 2-18:1) + CoA | cytoplasm | - | - | -
lysoPI acyltransferase (1-18:0, 2-16:1), ER membrane | stearoyl-CoA + sn-2-acyl-1-lysophosphatidylinositol (16:1) ⇌ CoA + 1-phosphatidyl-1D-myo-inositol (1-18:0, 2-16:1) | cytoplasm | - | CST26 [YBR042C] | -
lysoPI acyltransferase (1-18:0, 2-18:1), ER membrane | stearoyl-CoA + sn-2-acyl-1-lysophosphatidylinositol (18:1) ⇌ CoA + 1-phosphatidyl-1D-myo-inositol (1-18:0, 2-18:1) | cytoplasm | - | CST26 [YBR042C] | -
PS decarboxylase (1-16:0, 2-16:1), mitochondrial membrane | phosphatidyl-L-serine (1-16:0, 2-16:1) → CO2 + phosphatidylethanolamine (1-16:0, 2-16:1) | cytoplasm | - | PSD1 [YNL169C] | -
PS decarboxylase (1-16:1, 2-16:1), mitochondrial membrane | phosphatidyl-L-serine (1-16:1, 2-16:1) → CO2 + phosphatidylethanolamine (1-16:1, 2-16:1) | cytoplasm | - | PSD1 [YNL169C] | -
PS decarboxylase (1-18:0, 2-16:1), mitochondrial membrane | phosphatidyl-L-serine (1-18:0, 2-16:1) → CO2 + phosphatidylethanolamine (1-18:0, 2-16:1) | cytoplasm | - | PSD1 [YNL169C] | -
PS decarboxylase (1-18:1, 2-16:1), mitochondrial membrane | phosphatidyl-L-serine (1-18:1, 2-16:1) → CO2 + phosphatidylethanolamine (1-18:1, 2-16:1) | cytoplasm | - | PSD1 [YNL169C] | -
PS decarboxylase (1-16:0, 2-18:1), mitochondrial membrane | phosphatidyl-L-serine (1-16:0, 2-18:1) → CO2 + phosphatidylethanolamine (1-16:0, 2-18:1) | cytoplasm | - | PSD1 [YNL169C] | -
PS decarboxylase (1-16:1, 2-18:1), mitochondrial membrane | phosphatidyl-L-serine (1-16:1, 2-18:1) → CO2 + phosphatidylethanolamine (1-16:1, 2-18:1) | cytoplasm | - | PSD1 [YNL169C] | -
PS decarboxylase (1-18:0, 2-18:1), mitochondrial membrane | phosphatidyl-L-serine (1-18:0, 2-18:1) → CO2 + phosphatidylethanolamine (1-18:0, 2-18:1) | cytoplasm | - | PSD1 [YNL169C] | -
PS decarboxylase (1-18:1, 2-18:1), mitochondrial membrane | phosphatidyl-L-serine (1-18:1, 2-18:1) → CO2 + phosphatidylethanolamine (1-18:1, 2-18:1) | cytoplasm | - | PSD1 [YNL169C] | -
PE methyltransferase (1-16:0, 2-16:1), ER membrane | phosphatidylethanolamine (1-16:0, 2-16:1) + S-adenosyl-L-methionine → H+ + S-adenosyl-L-homocysteine + phosphatidyl-N-methylethanolamine (1-16:0, 2-16:1) | cytoplasm | - | CHO2 [YGR157W] or OPI3 [YJR073C] | -
phosphatidyl-N-methylethanolamine methyltransferase (1-16:0, 2-16:1), ER membrane | S-adenosyl-L-methionine + phosphatidyl-N-methylethanolamine (1-16:0, 2-16:1) → H+ + S-adenosyl-L-homocysteine + phosphatidyl-N,N-dimethylethanolamine (1-16:0, 2-16:1) | cytoplasm | - | OPI3 [YJR073C] | -
phosphatidyl-N,N-dimethylethanolamine methyltransferase (1-16:0, 2-16:1), ER membrane | S-adenosyl-L-methionine + phosphatidyl-N,N-dimethylethanolamine (1-16:0, 2-16:1) → H+ + S-adenosyl-L-homocysteine + phosphatidylcholine (1-16:0, 2-16:1) | cytoplasm | - | OPI3 [YJR073C] | -
PE methyltransferase (1-16:0, 2-18:1), ER membrane | S-adenosyl-L-methionine + phosphatidylethanolamine (1-16:0, 2-18:1) → H+ + S-adenosyl-L-homocysteine + phosphatidyl-N-methylethanolamine (1-16:0, 2-18:1) | cytoplasm | - | CHO2 [YGR157W] or OPI3 [YJR073C] | -
phosphatidyl-N-methylethanolamine methyltransferase (1-16:0, 2-18:1), ER membrane | S-adenosyl-L-methionine + phosphatidyl-N-methylethanolamine (1-16:0, 2-18:1) → H+ + S-adenosyl-L-homocysteine + phosphatidyl-N,N-dimethylethanolamine (1-16:0, 2-18:1) | cytoplasm | - | OPI3 [YJR073C] | -
phosphatidyl-N,N-dimethylethanolamine methyltransferase (1-16:0, 2-18:1), ER membrane | S-adenosyl-L-methionine + phosphatidyl-N,N-dimethylethanolamine (1-16:0, 2-18:1) → H+ + S-adenosyl-L-homocysteine + phosphatidylcholine (1-16:0, 2-18:1) | cytoplasm | - | OPI3 [YJR073C] | -
PE methyltransferase (1-18:0, 2-18:1), ER membrane | S-adenosyl-L-methionine + phosphatidylethanolamine (1-18:0, 2-18:1) → H+ + S-adenosyl-L-homocysteine + phosphatidyl-N-methylethanolamine (1-18:0, 2-18:1) | cytoplasm | - | CHO2 [YGR157W] or OPI3 [YJR073C] | -
phosphatidyl-N-methylethanolamine methyltransferase (1-18:0, 2-18:1), ER membrane | S-adenosyl-L-methionine + phosphatidyl-N-methylethanolamine (1-18:0, 2-18:1) → H+ + S-adenosyl-L-homocysteine + phosphatidyl-N,N-dimethylethanolamine (1-18:0, 2-18:1) | cytoplasm | - | OPI3 [YJR073C] | -
phosphatidyl-N,N-dimethylethanolamine methyltransferase (1-18:0, 2-18:1), ER membrane | S-adenosyl-L-methionine + phosphatidyl-N,N-dimethylethanolamine (1-18:0, 2-18:1) → H+ + S-adenosyl-L-homocysteine + phosphatidylcholine (1-18:0, 2-18:1) | cytoplasm | - | OPI3 [YJR073C] | -
DAG kinase (1-16:0, 2-16:1), ER membrane | H+ + diglyceride (1-16:0, 2-16:1) + CTP → phosphatidate (1-16:0, 2-16:1) + CDP | cytoplasm | - | DGK1 [YOR311C] | -
CDP-diacylglycerol synthase (1-16:0, 2-16:1), ER membrane | H+ + phosphatidate (1-16:0, 2-16:1) + CTP ⇌ diphosphate + CDP-diacylglycerol (1-16:0, 2-16:1) | cytoplasm | - | CDS1 [YBR029C] | -
PS synthase (1-16:0, 2-16:1), ER membrane | CDP-diacylglycerol (1-16:0, 2-16:1) + L-serine → 2 H+ + CMP + phosphatidyl-L-serine (1-16:0, 2-16:1) | cytoplasm | - | CHO1 [YER026C] | -
DAG kinase (1-16:1, 2-16:1), ER membrane | H+ + diglyceride (1-16:1, 2-16:1) + CTP → phosphatidate (1-16:1, 2-16:1) + CDP | cytoplasm | - | DGK1 [YOR311C] | -
CDP-diacylglycerol synthase (1-16:1, 2-16:1), ER membrane | H+ + phosphatidate (1-16:1, 2-16:1) + CTP ⇌ diphosphate + CDP-diacylglycerol (1-16:1, 2-16:1) | cytoplasm | - | CDS1 [YBR029C] | -
PS synthase (1-16:1, 2-16:1), ER membrane | CDP-diacylglycerol (1-16:1, 2-16:1) + L-serine → 2 H+ + CMP + phosphatidyl-L-serine (1-16:1, 2-16:1) | cytoplasm | - | CHO1 [YER026C] | -
DAG kinase (1-18:0, 2-16:1), ER membrane | H+ + diglyceride (1-18:0, 2-16:1) + CTP → phosphatidate (1-18:0, 2-16:1) + CDP | cytoplasm | - | DGK1 [YOR311C] | -
CDP-diacylglycerol synthase (1-18:0, 2-16:1), ER membrane | H+ + phosphatidate (1-18:0, 2-16:1) + CTP ⇌ diphosphate + CDP-diacylglycerol (1-18:0, 2-16:1) | cytoplasm | - | CDS1 [YBR029C] | -
PS synthase (1-18:0, 2-16:1), ER membrane | CDP-diacylglycerol (1-18:0, 2-16:1) + L-serine → 2 H+ + CMP + phosphatidyl-L-serine (1-18:0, 2-16:1) | cytoplasm | - | CHO1 [YER026C] | -
DAG kinase (1-18:1, 2-16:1), ER membrane | H+ + diglyceride (1-18:1, 2-16:1) + CTP → phosphatidate (1-18:1, 2-16:1) + CDP | cytoplasm | - | DGK1 [YOR311C] | -
DAG kinase (1-16:0, 2-18:1), ER membrane | H+ + diglyceride (1-16:0, 2-18:1) + CTP → phosphatidate (1-16:0, 2-18:1) + CDP | cytoplasm | - | DGK1 [YOR311C] | -
CDP-diacylglycerol synthase (1-16:0, 2-18:1), ER membrane | H+ + phosphatidate (1-16:0, 2-18:1) + CTP ⇌ diphosphate + CDP-diacylglycerol (1-16:0, 2-18:1) | cytoplasm | - | CDS1 [YBR029C] | -
PS synthase (1-16:0, 2-18:1), ER membrane | CDP-diacylglycerol (1-16:0, 2-18:1) + L-serine → 2 H+ + CMP + phosphatidyl-L-serine (1-16:0, 2-18:1) | cytoplasm | - | CHO1 [YER026C] | -
DAG kinase (1-16:1, 2-18:1), ER membrane | H+ + diglyceride (1-16:1, 2-18:1) + CTP → phosphatidate (1-16:1, 2-18:1) + CDP | cytoplasm | - | DGK1 [YOR311C] | -
DAG kinase (1-18:0, 2-18:1), ER membrane | H+ + diglyceride (1-18:0, 2-18:1) + CTP → phosphatidate (1-18:0, 2-18:1) + CDP | cytoplasm | - | DGK1 [YOR311C] | -
CDP-diacylglycerol synthase (1-18:0, 2-18:1), ER membrane | H+ + phosphatidate (1-18:0, 2-18:1) + CTP ⇌ diphosphate + CDP-diacylglycerol (1-18:0, 2-18:1) | cytoplasm | - | CDS1 [YBR029C] | -
PS synthase (1-18:0, 2-18:1), ER membrane | CDP-diacylglycerol (1-18:0, 2-18:1) + L-serine → 2 H+ + CMP + phosphatidyl-L-serine (1-18:0, 2-18:1) | cytoplasm | - | CHO1 [YER026C] | -
DAG kinase (1-18:1, 2-18:1), ER membrane | H+ + diglyceride (1-18:1, 2-18:1) + CTP → phosphatidate (1-18:1, 2-18:1) + CDP | cytoplasm | - | DGK1 [YOR311C] | -
CDP-diacylglycerol synthase (1-18:1, 2-18:1), ER membrane | H+ + phosphatidate (1-18:1, 2-18:1) + CTP ⇌ diphosphate + CDP-diacylglycerol (1-18:1, 2-18:1) | cytoplasm | - | CDS1 [YBR029C] | -
ethanolaminephosphotransferase (1-18:0, 2-16:1), ER membrane | diglyceride (1-18:0, 2-16:1) + CDP-ethanolamine → H+ + CMP + phosphatidylethanolamine (1-18:0, 2-16:1) | cytoplasm | - | EPT1 [YHR123W] | -
cholinephosphotransferase (1-16:0, 2-16:1), ER membrane | diglyceride (1-16:0, 2-16:1) + CDP-choline → H+ + CMP + phosphatidylcholine (1-16:0, 2-16:1) | cytoplasm | - | EPT1 [YHR123W] or CPT1 [YNL130C] | -
cholinephosphotransferase (1-16:1, 2-16:1), ER membrane | diglyceride (1-16:1, 2-16:1) + CDP-choline → H+ + CMP + phosphatidylcholine (1-16:1, 2-16:1) | cytoplasm | - | EPT1 [YHR123W] or CPT1 [YNL130C] | -
cholinephosphotransferase (1-18:0, 2-16:1), ER membrane | diglyceride (1-18:0, 2-16:1) + CDP-choline → H+ + CMP + phosphatidylcholine (1-18:0, 2-16:1) | cytoplasm | - | EPT1 [YHR123W] or CPT1 [YNL130C] | -
cholinephosphotransferase (1-18:1, 2-16:1), ER membrane | diglyceride (1-18:1, 2-16:1) + CDP-choline → H+ + CMP + phosphatidylcholine (1-18:1, 2-16:1) | cytoplasm | - | EPT1 [YHR123W] or CPT1 [YNL130C] | -
cholinephosphotransferase (1-16:0, 2-18:1), ER membrane | diglyceride (1-16:0, 2-18:1) + CDP-choline → H+ + CMP + phosphatidylcholine (1-16:0, 2-18:1) | cytoplasm | - | EPT1 [YHR123W] or CPT1 [YNL130C] | -
cholinephosphotransferase (1-16:1, 2-18:1), ER membrane | diglyceride (1-16:1, 2-18:1) + CDP-choline → H+ + CMP + phosphatidylcholine (1-16:1, 2-18:1) | cytoplasm | - | EPT1 [YHR123W] or CPT1 [YNL130C] | -
cholinephosphotransferase (1-18:0, 2-18:1), ER membrane | diglyceride (1-18:0, 2-18:1) + CDP-choline → H+ + CMP + phosphatidylcholine (1-18:0, 2-18:1) | cytoplasm | - | EPT1 [YHR123W] or CPT1 [YNL130C] | -
cholinephosphotransferase (1-18:1, 2-18:1), ER membrane | diglyceride (1-18:1, 2-18:1) + CDP-choline → H+ + CMP + phosphatidylcholine (1-18:1, 2-18:1) | cytoplasm | - | EPT1 [YHR123W] or CPT1 [YNL130C] | -
CL synthase (1-16:0, 2-18:1, 3-16:0, 4-18:1), mitochondrial membrane | CDP-diacylglycerol (1-16:0, 2-18:1) + phosphatidylglycerol (1-16:0, 2-18:1) → 2 H+ + CMP + cardiolipin (1-16:0, 2-18:1, 3-16:0, 4-18:1) | cytoplasm | - | CRD1 [YDL142C] | -
CL (1-16:0, 2-18:1, 3-16:0, 4-18:1) phospholipase (1-position), mitochondrial membrane | H2O + cardiolipin (1-16:0, 2-18:1, 3-16:0, 4-18:1) → H+ + palmitate + monolysocardiolipin (2-18:1, 3-16:0, 4-18:1) | cytoplasm | - | CLD1 [YGR110W] | -
CL synthase (1-16:1, 2-18:1, 3-16:0, 4-18:1), mitochondrial membrane | CDP-diacylglycerol (1-16:1, 2-18:1) + phosphatidylglycerol (1-16:0, 2-18:1) → 2 H+ + CMP + cardiolipin (1-16:1, 2-18:1, 3-16:0, 4-18:1) | cytoplasm | - | CRD1 [YDL142C] | -
PS phospholipase B (1-16:0, 2-16:1), cell envelope | H2O + phosphatidyl-L-serine (1-16:0, 2-16:1) → H+ + palmitoleate + 1-acylglycerophosphoserine (16:0) | cytoplasm | - | PLB2 [YMR006C] or PLB3 [YOL011W] | -
LPS phospholipase B (16:0), cell envelope | H2O + 1-acylglycerophosphoserine (16:0) → H+ + palmitate + sn-glycero-3-phosphoserine | cytoplasm | - | PLB2 [YMR006C] or PLB3 [YOL011W] | -
PS phospholipase B (1-16:1, 2-16:1), cell envelope | H2O + phosphatidyl-L-serine (1-16:1, 2-16:1) → H+ + palmitoleate + 1-acylglycerophosphoserine (16:1) | cytoplasm | - | PLB2 [YMR006C] or PLB3 [YOL011W] | -
LPS phospholipase B (16:1), cell envelope | H2O + 1-acylglycerophosphoserine (16:1) → H+ + palmitoleate + sn-glycero-3-phosphoserine | cytoplasm | - | PLB2 [YMR006C] or PLB3 [YOL011W] | -
PS phospholipase B (1-18:0, 2-16:1), cell envelope | H2O + phosphatidyl-L-serine (1-18:0, 2-16:1) → H+ + palmitoleate + 1-acylglycerophosphoserine (18:0) | cytoplasm | - | PLB2 [YMR006C] or PLB3 [YOL011W] | -
LPS phospholipase B (18:0), cell envelope | H2O + 1-acylglycerophosphoserine (18:0) → H+ + stearate + sn-glycero-3-phosphoserine | cytoplasm | - | PLB2 [YMR006C] or PLB3 [YOL011W] | -
PS phospholipase B (1-18:1, 2-16:1), cell envelope | H2O + phosphatidyl-L-serine (1-18:1, 2-16:1) → H+ + palmitoleate + 1-acylglycerophosphoserine (18:1) | cytoplasm | - | PLB2 [YMR006C] or PLB3 [YOL011W] | -
LPS phospholipase B (18:1), cell envelope | H2O + 1-acylglycerophosphoserine (18:1) → H+ + oleate + sn-glycero-3-phosphoserine | cytoplasm | - | PLB2 [YMR006C] or PLB3 [YOL011W] | -
PS phospholipase B (1-16:0, 2-18:1), cell envelope | H2O + phosphatidyl-L-serine (1-16:0, 2-18:1) → H+ + oleate + 1-acylglycerophosphoserine (16:0) | cytoplasm | - | PLB2 [YMR006C] or PLB3 [YOL011W] | -
PS phospholipase B (1-16:1, 2-18:1), cell envelope | H2O + phosphatidyl-L-serine (1-16:1, 2-18:1) → H+ + oleate + 1-acylglycerophosphoserine (16:1) | cytoplasm | - | PLB2 [YMR006C] or PLB3 [YOL011W] | -
PS phospholipase B (1-18:0, 2-18:1), cell envelope | H2O + phosphatidyl-L-serine (1-18:0, 2-18:1) → H+ + oleate + 1-acylglycerophosphoserine (18:0) | cytoplasm | - | PLB2 [YMR006C] or PLB3 [YOL011W] | -
PS phospholipase B (1-18:1, 2-18:1), cell envelope | H2O + phosphatidyl-L-serine (1-18:1, 2-18:1) → H+ + oleate + 1-acylglycerophosphoserine (18:1) | cytoplasm | - | PLB2 [YMR006C] or PLB3 [YOL011W] | -
PI phospholipase B (1-16:0, 2-16:1), cell envelope | 1-phosphatidyl-1D-myo-inositol (1-16:0, 2-16:1) + H2O → H+ + palmitoleate + 1-acylglycerophosphoinositol (16:0) | cytoplasm | - | PLB3 [YOL011W] | -
LPI phospholipase B (16:0), cell envelope | H2O + 1-acylglycerophosphoinositol (16:0) → 2 H+ + palmitate + 1-(sn-glycero-3-phospho)-1D-myo-inositol | cytoplasm | - | PLB3 [YOL011W] | -
PI phospholipase B (1-16:1, 2-16:1), cell envelope | 1-phosphatidyl-1D-myo-inositol (1-16:1, 2-16:1) + H2O → H+ + palmitoleate + 1-acylglycerophosphoinositol (16:1) | cytoplasm | - | PLB3 [YOL011W] | -
LPI phospholipase B (16:1), cell envelope | H2O + 1-acylglycerophosphoinositol (16:1) → 2 H+ + palmitoleate + 1-(sn-glycero-3-phospho)-1D-myo-inositol | cytoplasm | - | PLB3 [YOL011W] | -
PI phospholipase B (1-18:0, 2-16:1), cell envelope | 1-phosphatidyl-1D-myo-inositol (1-18:0, 2-16:1) + H2O → H+ + palmitoleate + 1-acylglycerophosphoinositol (18:0) | cytoplasm | - | PLB3 [YOL011W] | -
LPI phospholipase B (18:0), cell envelope | H2O + 1-acylglycerophosphoinositol (18:0) → 2 H+ + stearate + 1-(sn-glycero-3-phospho)-1D-myo-inositol | cytoplasm | - | PLB3 [YOL011W] | -
PI phospholipase B (1-18:1, 2-16:1), cell envelope | 1-phosphatidyl-1D-myo-inositol (1-18:1, 2-16:1) + H2O → H+ + palmitoleate + 1-acylglycerophosphoinositol (18:1) | cytoplasm | - | PLB3 [YOL011W] | -
LPI phospholipase B (18:1), cell envelope | H2O + 1-acylglycerophosphoinositol (18:1) → 2 H+ + oleate + 1-(sn-glycero-3-phospho)-1D-myo-inositol | cytoplasm | - | PLB3 [YOL011W] | -
PI phospholipase B (1-16:0, 2-18:1), cell envelope | 1-phosphatidyl-1D-myo-inositol (1-16:0, 2-18:1) + H2O → H+ + oleate + 1-acylglycerophosphoinositol (16:0) | cytoplasm | - | PLB3 [YOL011W] | -
PI phospholipase B (1-16:1, 2-18:1), cell envelope | 1-phosphatidyl-1D-myo-inositol (1-16:1, 2-18:1) + H2O → H+ + oleate + 1-acylglycerophosphoinositol (16:1) | cytoplasm | - | PLB3 [YOL011W] | -
PI phospholipase B (1-18:0, 2-18:1), cell envelope | 1-phosphatidyl-1D-myo-inositol (1-18:0, 2-18:1) + H2O → H+ + oleate + 1-acylglycerophosphoinositol (18:0) | cytoplasm | - | PLB3 [YOL011W] | -
PI phospholipase B (1-18:1, 2-18:1), cell envelope | 1-phosphatidyl-1D-myo-inositol (1-18:1, 2-18:1) + H2O → H+ + oleate + 1-acylglycerophosphoinositol (18:1) | cytoplasm | - | PLB3 [YOL011W] | -
PC phospholipase D (1-18:0, 2-16:1), cell envelope | H+ + H2O + phosphatidylcholine (1-18:0, 2-16:1) → choline + phosphatidate (1-18:0, 2-16:1) | cytoplasm | - | SPO14 [YKR031C] | -
Putative esterase YMR210W (EC 3.1.1.-) | H2O + 1-oleoyl-sn-glycerol → glycerol + H+ + oleate | cytoplasm | - | MGL2 [YMR210W] | -
phosphatidylglycerolphosphate synthase (1-18:0, 2-16:1), mitochondrial membrane | CDP-diacylglycerol (1-18:0, 2-16:1) + glycerol 3-phosphate → CMP + 3-(3-sn-phosphatidyl)-sn-glycerol 1-phosphate (1-18:0, 2-16:1) | cytoplasm | - | PGS1 [YCL004W] | -
PGP phosphatase (1-18:0, 2-16:1), mitochondrial membrane | 3-(3-sn-phosphatidyl)-sn-glycerol 1-phosphate (1-18:0, 2-16:1) + H2O → 2 H+ + phosphate + phosphatidylglycerol (1-18:0, 2-16:1) | cytoplasm | - | GEP4 [YHR100C] | -
PG phospholipase C (1-18:0, 2-16:1), mitochondrial membrane | H2O + phosphatidylglycerol (1-18:0, 2-16:1) → 2 H+ + glycerol 3-phosphate + diglyceride (1-18:0, 2-16:1) | cytoplasm | - | PGC1 [YPL206C] | -

Subsystem: Glycerophospholipid metabolism